One subsystem of AGORA2 Escherichia coli O104 H4 str Ec11 4988, a genome-scale metabolic model of Escherichia coli O104 H4 str Ec11 4988, version 2.01: 205 reactions and 76 genes (part 1 of 2).

1. 2-Acyl-1-(1-alkenyl)-sn-glycero-3-phosphate hydrolase
   2-Acyl-1-(1-Alkenyl)-Sn-Glycero-3-Phosphate + H2O ⇌ 1-Alkenyl-2-acylglycerol + 2 H+ + phosphate  (cytosol)
   Genes: WP_001299673.1

2. CDPcholine:1-alkenyl-2-acylglycerol cholinephosphotransferase
   1-Alkenyl-2-acylglycerol + CDPcholine ⇌ Choline plasmalogen + CMP + H+  (cytosol)
   Genes: WP_001297350.1

3. Acetyl-CoA:1-alkyl-sn-glycero-3-phosphate 2-O-acetyltransferase
   1-alkyl-sn-glycerol 3-phosphate(1-) + Acetyl-CoA + H+ ⇌ 2-Acetyl-1-alkyl-sn-glycero-3-phosphate + CoA  (cytosol)
   Genes: WP_000989416.1 or BAE65_RS09415

4. 14-methyl-hexa-decanoyl-ACP[acyl-carrier-protein] transferase, EC 2.3.1.180
   14-methyl-hexa-decanoyl-ACP + CoA ⇌ acyl carrier protein + fa12coa,Anteiso-C17:0 CoA Anteisoheptadecanoyl-CoA  (cytosol)
   Genes: WP_000191371.1 or BAE65_RS05510
   MetaNetX MNXR53361

5. 2-methylbutanoyl-CoA[acyl-carrier-protein] transferase, EC 2.3.1.180
   2-methylbutanoyl-CoA(4-) + acyl carrier protein ⇌ 2-methylbutanoyl-ACP,2-methylbutyryl-ACP + CoA  (cytosol)
   Genes: WP_000191371.1 or BAE65_RS05510
   MetaNetX MNXR53357

6. 12-methyl-tetra-decanoyl-ACP[acyl-carrier-protein] transferase, EC 2.3.1.180
   12-methyl-tetra-decanoyl-ACP + CoA ⇌ acyl carrier protein + fa4coa,Anteiso-C15:0 CoA Anteisopentadecanoyl-CoA  (cytosol)
   Genes: BAE65_RS05510 or WP_000191371.1
   MetaNetX MNXR53360

7. 2-methylpropionyl-CoA[acyl-carrier-protein] transferase, EC 2.3.1.180
   acyl carrier protein + isobutyryl-CoA(4-) ⇌ 2-methylpropionyl-ACP,isobutyryl-ACP + CoA  (cytosol)
   Genes: BAE65_RS05510 or WP_000191371.1
   MetaNetX MNXR53359

8. 14-methyl-pentadecanoyl-ACP[acyl-carrier-protein] transferase, EC 2.3.1.180
   14-methyl-pentadecanoyl-ACP + CoA ⇌ acyl carrier protein + fa6coa,Iso-C16:0 CoA Isohexadecanoyl-CoA  (cytosol)
   Genes: BAE65_RS05510 or WP_000191371.1
   MetaNetX MNXR53365

9. 15-methyl-hexa-decanoyl-ACP[acyl-carrier-protein] transferase, EC 2.3.1.180
   15-methyl-hexa-decanoyl-ACP + CoA ⇌ acyl carrier protein + fa11coa, Iso-C17:0 CoA Isoheptadecanoyl-CoA  (cytosol)
   Genes: WP_000191371.1 or BAE65_RS05510
   MetaNetX MNXR53363

10. 13-methyl-tetra-decanoyl-ACP[acyl-carrier-protein] transferase, EC 2.3.1.180
   13-methyl-tetra-decanoyl-ACP + CoA ⇌ acyl carrier protein + fa3coa,Iso-C15:0 CoA Isopentadecanoyl-CoA  (cytosol)
   Genes: WP_000191371.1 or BAE65_RS05510
   MetaNetX MNXR53362

11. 12-methyl-tridecanoyl-ACP[acyl-carrier-protein] transferase, EC 2.3.1.180
   12-methyl-tridecanoyl-ACP + CoA ⇌ acyl carrier protein + fa1coa,Iso-C14:0 CoA Isotetradecanoyl-CoA  (cytosol)
   Genes: WP_000191371.1 or BAE65_RS05510
   MetaNetX MNXR53364

12. 3-methylbutanoyl-CoA[acyl-carrier-protein] transferase, EC 2.3.1.180
   acyl carrier protein + Isovaleryl-CoA ⇌ 3-methylbutanoyl-ACP,isovaleryl-ACP + CoA  (cytosol)
   Genes: BAE65_RS05510 or WP_000191371.1
   MetaNetX MNXR53358

13. hexadecanoyl-ACP[acyl-carrier-protein] transferase, EC 2.3.1.180
   CoA + Palmitoyl-ACP (n-C16:0ACP) ⇌ acyl carrier protein + Palmitoyl-CoA (n-C16:0CoA)  (cytosol)
   Genes: WP_000191371.1 or BAE65_RS05510
   MetaNetX MNXR78083

14. stearyl-ACP[acyl-carrier-protein] transferase, EC 2.3.1.180
   CoA + Octadecanoyl-ACP (n-C18:0ACP) ⇌ acyl carrier protein + Stearoyl-CoA (n-C18:0CoA)  (cytosol)
   Genes: WP_000191371.1 or BAE65_RS05510
   MetaNetX MNXR53368

15. tetradecanoyl-ACP[acyl-carrier-protein] transferase, EC 2.3.1.180
   CoA + Myristoyl-ACP (n-C14:0ACP) ⇌ acyl carrier protein + Tetradecanoyl-CoA (n-C14:0CoA)  (cytosol)
   Genes: WP_000191371.1 or BAE65_RS05510
   MetaNetX MNXR53366

16. myristoyl-1-acylglycerol-3-phosphate O-acyltransferase, EC 2.3.1.51
   1-tetradecanoyl-sn-glycerol 3-phosphate + Tetradecanoyl-CoA (n-C14:0CoA) → CoA + 1,2-ditetradecanoyl-sn-glycerol 3-phosphate  (cytosol)
   Genes: BAE65_RS16940 or WP_000965703.1
   MetaNetX MNXR94333

17. CDP-diacylglycerol synthetase (n-C14:0), EC 2.7.7.41
   CTP + H+ + 1,2-ditetradecanoyl-sn-glycerol 3-phosphate → CDP-1,2-ditetradecanoylglycerol + Diphosphate  (cytosol)
   Genes: BAE65_RS07245 or BAE65_RS25800 or WP_000922446.1
   MetaNetX MNXR82152

18. CDP-Diacylglycerol pyrophostatase (n-C14:0), EC 3.6.1.26
   CDP-1,2-ditetradecanoylglycerol + H2O → CMP + 2 H+ + 1,2-ditetradecanoyl-sn-glycerol 3-phosphate  (cytosol)
   Genes: BAE65_RS22050 or WP_000708998.1
   MetaNetX MNXR81884

19. Phosphatidylglycerol synthase (n-C14:0), EC 2.7.8.5
   CDP-1,2-ditetradecanoylglycerol + Glycerol 3-phosphate → CMP + H+ + Phosphatidylglycerophosphate (ditetradecanoyl, n-C14:0)  (cytosol)
   Genes: BAE65_RS07240 or BAE65_RS10545 or WP_001160187.1
   MetaNetX MNXR69693

20. phosphatidylglycerol phosphate phosphatase (n-C14:0), EC 3.1.3.27
   H2O + Phosphatidylglycerophosphate (ditetradecanoyl, n-C14:0) → Phosphatidylglycerol (ditetradecanoyl, n-C14:0) + phosphate  (cytosol)
   Genes: (WP_000154044.1 or BAE65_RS00975) or (WP_001256538.1 or BAE65_RS06730)
   MetaNetX MNXR94243

21. myristoyl-cardiolipin synthase, EC 2.7.8.-
   2 Phosphatidylglycerol (ditetradecanoyl, n-C14:0) ⇌ cardiolipin (tetratetradecanoyl, n-C14:0) + Glycerol  (cytosol)
   Genes: BAE65_RS03095 or BAE65_RS06220
   MetaNetX MNXR94338

22. palmitoyl-cardiolipin synthase, EC 2.7.8.-
   2 Phosphatidylglycerol (dihexadecanoyl, n-C16:0) ⇌ cardiolipin (tetrahexadecanoyl, n-C16:0) + Glycerol  (cytosol)
   Genes: BAE65_RS03095 or BAE65_RS06220
   MetaNetX MNXR80553

23. stearoyl-cardiolipin synthase, EC 2.7.8.-
   2 Phosphatidylglycerol (dioctadecanoyl, n-C18:0) ⇌ cardiolipin (tetraoctadecanoyl, n-C18:0) + Glycerol  (cytosol)
   Genes: BAE65_RS06220 or BAE65_RS03095
   MetaNetX MNXR80555

24. anteisopentadecanoyl-cardiolipin synthase, EC 2.7.8.-
   2 Phosphatidylglycerol (12-methyl-tetradecanoyl, anteiso-C15) ⇌ cardiolipin (12-methyl-tetradecanoyl, anteiso-C15) + Glycerol  (cytosol)
   Genes: BAE65_RS03095 or BAE65_RS06220
   MetaNetX MNXR80560

25. anteisoheptadecanoyl-cardiolipin synthase, EC 2.7.8.-
   2 Phosphatidylglycerol (14-methyl-hexadecanoyl, anteiso-C17) ⇌ cardiolipin (14-methyl-hexadecanoyl, anteiso-C17) + Glycerol  (cytosol)
   Genes: BAE65_RS03095 or BAE65_RS06220
   MetaNetX MNXR80557

26. isotetradecanoyl-cardiolipin synthase, EC 2.7.8.-
   2 Phosphatidylglycerol (12-methyltridecanoyl, iso-C14) ⇌ cardiolipin (12-methyl-tridecanoyl, iso-C14) + Glycerol  (cytosol)
   Genes: BAE65_RS03095 or BAE65_RS06220
   MetaNetX MNXR80558

27. isopentadecanoyl-cardiolipin synthase, EC 2.7.8.-
   2 Phosphatidylglycerol (13-methyltetradecanoyl, iso-C15) ⇌ cardiolipin (13-methyl-tetradecanoyl, iso-C15) + Glycerol  (cytosol)
   Genes: BAE65_RS06220 or BAE65_RS03095
   MetaNetX MNXR80559

28. isohexadecanoyl-cardiolipin synthase, EC 2.7.8.-
   2 Phosphatidylglycerol (14-methylpentadecanoyl, iso-C16) ⇌ cardiolipin (14-methyl-pentadecanoyl, iso-C16) + Glycerol  (cytosol)
   Genes: BAE65_RS03095 or BAE65_RS06220
   MetaNetX MNXR80561

29. isoheptadecanoyl-cardiolipin synthase, EC 2.7.8.-
   2 Phosphatidylglycerol (15-methyl-hexadecanoyl, iso-C17) ⇌ cardiolipin (15-methyl-hexadecanoyl, iso-C17) + Glycerol  (cytosol)
   Genes: BAE65_RS06220 or BAE65_RS03095
   MetaNetX MNXR80556

30. Glycerol dehydrogenase, EC 1.1.1.6
   Glycerol + NAD+ → glycerone + H+ + NADH  (cytosol)
   Genes: (WP_001404806.1 or BAE65_RS22225 or BAE65_RS01810) or (BAE65_RS22225 or WP_001404806.1 or BAE65_RS01810)
   MetaNetX MNXR69172

31. Glycerol Kinase, EC 2.7.1.30
   ATP + Glycerol → ADP + Glycerol 3-phosphate + H+  (cytosol)
   Genes: BAE65_RS22090 or WP_000136788.1
   Rhea 21647; KEGG R00847; MetaNetX MNXR100348

32. glycerol-3-phosphate acyltransferase (C12:0), EC 2.3.1.15
   Dodecanoyl-ACP (n-C12:0ACP) + Glycerol 3-phosphate → 1-acyl-sn-glycerol 3-phosphate(2-) + acyl carrier protein  (cytosol)
   Genes: (WP_001272796.1 or BAE65_RS22725) or (BAE65_RS05500 and BAE65_RS17140)
   MetaNetX MNXR55513

33. 1-tetradecanoyl-sn-glycerol 3-phosphate O-acyltransferase (n-C12:0), EC 2.3.1.51
   1-acyl-sn-glycerol 3-phosphate(2-) + Dodecanoyl-ACP (n-C12:0ACP) → acyl carrier protein + 1,2-didodecanoyl-sn-glycerol 3-phosphate  (cytosol)
   Genes: WP_000965703.1 or BAE65_RS16940
   MetaNetX MNXR68311

34. CDP-diacylglycerol synthetase (n-C12:0), EC 2.7.7.41
   CTP + H+ + 1,2-didodecanoyl-sn-glycerol 3-phosphate → CDP-1,2-didodecanoylglycerol + Diphosphate  (cytosol)
   Genes: BAE65_RS07245 or BAE65_RS25800 or WP_000922446.1
   MetaNetX MNXR68647

35. CDP-Diacylglycerol pyrophostatase (n-C12:0), EC 3.6.1.26
   CDP-1,2-didodecanoylglycerol + H2O → CMP + 2 H+ + 1,2-didodecanoyl-sn-glycerol 3-phosphate  (cytosol)
   Genes: WP_000708998.1 or BAE65_RS22050
   MetaNetX MNXR68488

36. Phosphatidylglycerol synthase (n-C12:0), EC 2.7.8.5
   CDP-1,2-didodecanoylglycerol + Glycerol 3-phosphate → CMP + H+ + Phosphatidylglycerophosphate (didodecanoyl, n-C12:0)  (cytosol)
   Genes: WP_001160187.1 or BAE65_RS10545 or BAE65_RS07240
   MetaNetX MNXR69692

37. phosphatidylglycerol phosphate phosphatase (n-C14:0), EC 3.1.3.27
   H2O + Phosphatidylglycerophosphate (didodecanoyl, n-C12:0) → Phosphatidylglycerol (didodecanoyl, n-C12:0) + phosphate  (cytosol)
   Genes: (WP_000154044.1 or BAE65_RS00975) or (BAE65_RS06730 or WP_001256538.1)
   MetaNetX MNXR69680

38. Phosphatidylserine syntase (n-C12:0), EC 2.7.8.8
   CDP-1,2-didodecanoylglycerol + L-serine → CMP + H+ + phosphatidylserine (didodecanoyl, n-C12:0)  (cytosol)
   Genes: BAE65_RS14265
   MetaNetX MNXR69812

39. Phosphatidylserine decarboxylase (n-C12:0), EC 4.1.1.65
   H+ + phosphatidylserine (didodecanoyl, n-C12:0) → CO2 + phosphatidylethanolamine (didodecanoyl, n-C12:0)  (cytosol)
   Genes: BAE65_RS23550
   MetaNetX MNXR84034

40. Lysophospholipase L1 (2-acylglycerophosphotidate, n-C12:0), EC 3.1.1.5
   1-acyl-sn-glycerol 3-phosphate(2-) + H2O → laurate + Glycerol 3-phosphate + H+  (cytosol)
   Genes: WP_000487654.1 or BAE65_RS21575
   MetaNetX MNXR3269

41. glycerol-3-phosphate acyltransferase (C14:0), EC 2.3.1.15
   Glycerol 3-phosphate + Myristoyl-ACP (n-C14:0ACP) → 1-tetradecanoyl-sn-glycerol 3-phosphate + acyl carrier protein  (cytosol)
   Genes: (BAE65_RS22725 or WP_001272796.1) or (BAE65_RS17140 and BAE65_RS05500)
   MetaNetX MNXR69065

42. 1-tetradecanoyl-sn-glycerol 3-phosphate O-acyltransferase (n-C14:0), EC 2.3.1.51
   1-tetradecanoyl-sn-glycerol 3-phosphate + Myristoyl-ACP (n-C14:0ACP) → acyl carrier protein + 1,2-ditetradecanoyl-sn-glycerol 3-phosphate  (cytosol)
   Genes: WP_000965703.1 or BAE65_RS16940
   MetaNetX MNXR81582

43. Lysophospholipase L1 (2-acylglycerophosphotidate, n-C14:0), EC 3.1.1.5
   1-tetradecanoyl-sn-glycerol 3-phosphate + H2O → Glycerol 3-phosphate + H+ + tetradecanoate (n-C14:0)  (cytosol)
   Genes: BAE65_RS21575 or WP_000487654.1
   MetaNetX MNXR3270

44. glycerol-3-phosphate acyltransferase (C14:1), EC 2.3.1.15
   Glycerol 3-phosphate + cis-tetradec-7-enoyl-[acyl-carrier protein] (n-C14:1) → 1-tetradec-7-enoyl-sn-glycerol 3-phosphate + acyl carrier protein  (cytosol)
   Genes: (BAE65_RS22725 or WP_001272796.1) or (BAE65_RS17140 and BAE65_RS05500)
   MetaNetX MNXR69066

45. 1-tetradec-7-enoyl-sn-glycerol 3-phosphate O-acyltransferase (n-C14:1), EC 2.3.1.51
   1-tetradec-7-enoyl-sn-glycerol 3-phosphate + cis-tetradec-7-enoyl-[acyl-carrier protein] (n-C14:1) → acyl carrier protein + 1,2-ditetradec-7-enoyl-sn-glycerol 3-phosphate  (cytosol)
   Genes: BAE65_RS16940 or WP_000965703.1
   MetaNetX MNXR68313

46. CDP-diacylglycerol synthetase (n-C14:1), EC 2.7.7.41
   CTP + H+ + 1,2-ditetradec-7-enoyl-sn-glycerol 3-phosphate → CDP-1,2-ditetradec-7-enoylglycerol + Diphosphate  (cytosol)
   Genes: BAE65_RS25800 or BAE65_RS07245 or WP_000922446.1
   MetaNetX MNXR68649

47. CDP-Diacylglycerol pyrophostatase (n-C14:1), EC 3.6.1.26
   CDP-1,2-ditetradec-7-enoylglycerol + H2O → CMP + 2 H+ + 1,2-ditetradec-7-enoyl-sn-glycerol 3-phosphate  (cytosol)
   Genes: BAE65_RS22050 or WP_000708998.1
   MetaNetX MNXR68490

48. Phosphatidylglycerol synthase (n-C14:1), EC 2.7.8.5
   CDP-1,2-ditetradec-7-enoylglycerol + Glycerol 3-phosphate → CMP + H+ + Phosphatidylglycerophosphate (ditetradec-7-enoyl, n-C14:1)  (cytosol)
   Genes: BAE65_RS10545 or WP_001160187.1 or BAE65_RS07240
   MetaNetX MNXR69694

49. phosphatidylglycerol phosphate phosphatase (n-C14:1), EC 3.1.3.27
   H2O + Phosphatidylglycerophosphate (ditetradec-7-enoyl, n-C14:1) → Phosphatidylglycerol (ditetradec-7-enoyl, n-C14:1) + phosphate  (cytosol)
   Genes: (WP_000154044.1 or BAE65_RS00975) or (BAE65_RS06730 or WP_001256538.1)
   MetaNetX MNXR94244

50. Phosphatidylserine syntase (n-C14:1), EC 2.7.8.8
   CDP-1,2-ditetradec-7-enoylglycerol + L-serine → CMP + H+ + phosphatidylserine (ditetradec-7-enoyl, n-C14:1)  (cytosol)
   Genes: BAE65_RS14265
   MetaNetX MNXR69814

51. Phosphatidylserine decarboxylase (n-C14:1), EC 4.1.1.65
   H+ + phosphatidylserine (ditetradec-7-enoyl, n-C14:1) → CO2 + phosphatidylethanolamine (ditetradec-7-enoyl, n-C14:1)  (cytosol)
   Genes: BAE65_RS23550
   MetaNetX MNXR94266

52. Lysophospholipase L1 (2-acylglycerophosphotidate, n-C14:1), EC 3.1.1.5
   1-tetradec-7-enoyl-sn-glycerol 3-phosphate + H2O → Glycerol 3-phosphate + H+ + tetradecenoate (n-C14:1)  (cytosol)
   Genes: BAE65_RS21575 or WP_000487654.1
   MetaNetX MNXR69333

53. glycerol-3-phosphate acyltransferase (C16:0), EC 2.3.1.15
   Glycerol 3-phosphate + Palmitoyl-ACP (n-C16:0ACP) → 1-hexadecanoyl-sn-glycerol 3-phosphate + acyl carrier protein  (cytosol)
   Genes: (WP_001272796.1 or BAE65_RS22725) or (BAE65_RS05500 and BAE65_RS17140)
   MetaNetX MNXR69067

54. palmitoyl-1-acylglycerol-3-phosphate O-acyltransferase, EC 2.3.1.51
   1-hexadecanoyl-sn-glycerol 3-phosphate + Palmitoyl-CoA (n-C16:0CoA) → CoA + 1,2-dihexadecanoyl-sn-glycerol 3-phosphate  (cytosol)
   Genes: WP_000965703.1 or BAE65_RS16940
   MetaNetX MNXR94332

55. CDP-diacylglycerol synthetase (n-C16:0), EC 2.7.7.41
   CTP + H+ + 1,2-dihexadecanoyl-sn-glycerol 3-phosphate → CDP-1,2-dihexadecanoylglycerol + Diphosphate  (cytosol)
   Genes: WP_000922446.1 or BAE65_RS07245 or BAE65_RS25800
   MetaNetX MNXR82153

56. CDP-Diacylglycerol pyrophostatase (n-C16:0), EC 3.6.1.26
   CDP-1,2-dihexadecanoylglycerol + H2O → CMP + 2 H+ + 1,2-dihexadecanoyl-sn-glycerol 3-phosphate  (cytosol)
   Genes: WP_000708998.1 or BAE65_RS22050
   MetaNetX MNXR81885

57. Phosphatidylglycerol synthase (n-C16:0), EC 2.7.8.5
   CDP-1,2-dihexadecanoylglycerol + Glycerol 3-phosphate → CMP + H+ + Phosphatidylglycerophosphate (dihexadecanoyl, n-C16:0)  (cytosol)
   Genes: BAE65_RS07240 or WP_001160187.1 or BAE65_RS10545
   MetaNetX MNXR69695

58. phosphatidylglycerol phosphate phosphatase (n-C16:0), EC 3.1.3.27
   H2O + Phosphatidylglycerophosphate (dihexadecanoyl, n-C16:0) → Phosphatidylglycerol (dihexadecanoyl, n-C16:0) + phosphate  (cytosol)
   Genes: (WP_000154044.1 or BAE65_RS00975) or (WP_001256538.1 or BAE65_RS06730)
   MetaNetX MNXR69683

59. Phosphatidylserine syntase (n-C16:0), EC 2.7.8.8
   CDP-1,2-dihexadecanoylglycerol + L-serine → CMP + H+ + phosphatidylserine (dihexadecanoyl, n-C16:0)  (cytosol)
   Genes: BAE65_RS14265
   MetaNetX MNXR69815

60. Phosphatidylserine decarboxylase (n-C16:0), EC 4.1.1.65
   H+ + phosphatidylserine (dihexadecanoyl, n-C16:0) → CO2 + phosphatidylethanolamine (dihexadecanoyl, n-C16:0)  (cytosol)
   Genes: BAE65_RS23550
   MetaNetX MNXR69804

61. 1-hexadecanoyl-sn-glycerol 3-phosphate O-acyltransferase (n-C16:0), EC 2.3.1.51
   1-hexadecanoyl-sn-glycerol 3-phosphate + Palmitoyl-ACP (n-C16:0ACP) → acyl carrier protein + 1,2-dihexadecanoyl-sn-glycerol 3-phosphate  (cytosol)
   Genes: WP_000965703.1 or BAE65_RS16940
   MetaNetX MNXR81583

62. Lysophospholipase L1 (2-acylglycerophosphotidate, n-C16:0), EC 3.1.1.5
   1-hexadecanoyl-sn-glycerol 3-phosphate + H2O → Glycerol 3-phosphate + H+ + Hexadecanoate (n-C16:0)  (cytosol)
   Genes: BAE65_RS21575 or WP_000487654.1
   MetaNetX MNXR69334

63. glycerol-3-phosphate acyltransferase (C16:1), EC 2.3.1.15
   Glycerol 3-phosphate + cis-hexadec-9-enoyl-[acyl-carrier protein] (n-C16:1) → 1-hexadec-9-enoyl-sn-glycerol 3-phosphate + acyl carrier protein  (cytosol)
   Genes: (WP_001272796.1 or BAE65_RS22725) or (BAE65_RS17140 and BAE65_RS05500)
   MetaNetX MNXR82925

64. 1-hexadec-7-enoyl-sn-glycerol 3-phosphate O-acyltransferase (n-C16:1), EC 2.3.1.51
   1-hexadec-9-enoyl-sn-glycerol 3-phosphate + cis-hexadec-9-enoyl-[acyl-carrier protein] (n-C16:1) → acyl carrier protein + 1,2-dihexadec-9-enoyl-sn-glycerol 3-phosphate  (cytosol)
   Genes: BAE65_RS16940 or WP_000965703.1
   MetaNetX MNXR81585

65. CDP-diacylglycerol synthetase (n-C16:1), EC 2.7.7.41
   CTP + H+ + 1,2-dihexadec-9-enoyl-sn-glycerol 3-phosphate → CDP-1,2-dihexadec-9-enoylglycerol + Diphosphate  (cytosol)
   Genes: WP_000922446.1 or BAE65_RS25800 or BAE65_RS07245
   MetaNetX MNXR68652

66. CDP-Diacylglycerol pyrophostatase (n-C16:1), EC 3.6.1.26
   CDP-1,2-dihexadec-9-enoylglycerol + H2O → CMP + 2 H+ + 1,2-dihexadec-9-enoyl-sn-glycerol 3-phosphate  (cytosol)
   Genes: BAE65_RS22050 or WP_000708998.1
   MetaNetX MNXR68493

67. Phosphatidylglycerol synthase (n-C16:1), EC 2.7.8.5
   CDP-1,2-dihexadec-9-enoylglycerol + Glycerol 3-phosphate → CMP + H+ + Phosphatidylglycerophosphate (dihexadec-9-enoyl, n-C16:1)  (cytosol)
   Genes: BAE65_RS07240 or WP_001160187.1 or BAE65_RS10545
   MetaNetX MNXR69697

68. phosphatidylglycerol phosphate phosphatase (n-C16:1), EC 3.1.3.27
   H2O + Phosphatidylglycerophosphate (dihexadec-9-enoyl, n-C16:1) → Phosphatidylglycerol (dihexadec-9-enoyl, n-C16:1) + phosphate  (cytosol)
   Genes: (BAE65_RS00975 or WP_000154044.1) or (BAE65_RS06730 or WP_001256538.1)
   MetaNetX MNXR69685

69. Phosphatidylserine syntase (n-C16:1), EC 2.7.8.8
   CDP-1,2-dihexadec-9-enoylglycerol + L-serine → CMP + H+ + phosphatidylserine (dihexadec-9-enoyl, n-C16:1)  (cytosol)
   Genes: BAE65_RS14265
   MetaNetX MNXR69816

70. Phosphatidylserine decarboxylase (n-C16:1), EC 4.1.1.65
   H+ + phosphatidylserine (dihexadec-9-enoyl, n-C16:1) → CO2 + phosphatidylethanolamine (dihexadec-9enoyl, n-C16:1)  (cytosol)
   Genes: BAE65_RS23550
   MetaNetX MNXR84036

71. Lysophospholipase L1 (2-acylglycerophosphotidate, n-C16:1), EC 3.1.1.5
   1-hexadec-9-enoyl-sn-glycerol 3-phosphate + H2O → Glycerol 3-phosphate + H+ + Hexadecenoate (n-C16:1)  (cytosol)
   Genes: WP_000487654.1 or BAE65_RS21575
   MetaNetX MNXR80380

72. glycerol-3-phosphate acyltransferase (C18:0), EC 2.3.1.15
   Glycerol 3-phosphate + Octadecanoyl-ACP (n-C18:0ACP) → 1-octadecanoyl-sn-glycerol 3-phosphate + acyl carrier protein  (cytosol)
   Genes: (WP_001272796.1 or BAE65_RS22725) or (BAE65_RS05500 and BAE65_RS17140)
   MetaNetX MNXR82926

73. stearoyl-1-acylglycerol-3-phosphate O-acyltransferase, EC 2.3.1.51
   1-octadecanoyl-sn-glycerol 3-phosphate + Stearoyl-CoA (n-C18:0CoA) → CoA + 1,2-dioctadecanoyl-sn-glycerol 3-phosphate  (cytosol)
   Genes: WP_000965703.1 or BAE65_RS16940
   MetaNetX MNXR94334

74. CDP-diacylglycerol synthetase (n-C18:0), EC 2.7.7.41
   CTP + H+ + 1,2-dioctadecanoyl-sn-glycerol 3-phosphate → CDP-1,2-dioctadecanoylglycerol + Diphosphate  (cytosol)
   Genes: BAE65_RS25800 or BAE65_RS07245 or WP_000922446.1
   MetaNetX MNXR82154

75. CDP-Diacylglycerol pyrophostatase (n-C18:0), EC 3.6.1.26
   CDP-1,2-dioctadecanoylglycerol + H2O → CMP + 2 H+ + 1,2-dioctadecanoyl-sn-glycerol 3-phosphate  (cytosol)
   Genes: WP_000708998.1 or BAE65_RS22050
   MetaNetX MNXR81886

76. Phosphatidylglycerol synthase (n-C18:0), EC 2.7.8.5
   CDP-1,2-dioctadecanoylglycerol + Glycerol 3-phosphate → CMP + H+ + Phosphatidylglycerophosphate (dioctadecanoyl, n-C18:0)  (cytosol)
   Genes: WP_001160187.1 or BAE65_RS10545 or BAE65_RS07240
   MetaNetX MNXR69698

77. phosphatidylglycerol phosphate phosphatase (n-C18:0), EC 3.1.3.27
   H2O + Phosphatidylglycerophosphate (dioctadecanoyl, n-C18:0) → Phosphatidylglycerol (dioctadecanoyl, n-C18:0) + phosphate  (cytosol)
   Genes: (BAE65_RS00975 or WP_000154044.1) or (WP_001256538.1 or BAE65_RS06730)
   MetaNetX MNXR69686

78. Phosphatidylserine syntase (n-C18:0), EC 2.7.8.8
   CDP-1,2-dioctadecanoylglycerol + L-serine → CMP + H+ + phosphatidylserine (dioctadecanoyl, n-C18:0)  (cytosol)
   Genes: BAE65_RS14265
   MetaNetX MNXR69817

79. Phosphatidylserine decarboxylase (n-C18:0), EC 4.1.1.65
   H+ + phosphatidylserine (dioctadecanoyl, n-C18:0) → CO2 + phosphatidylethanolamine (dioctadecanoyl, n-C18:0)  (cytosol)
   Genes: BAE65_RS23550
   MetaNetX MNXR69806

80. 1-octadecanoyl-sn-glycerol 3-phosphate O-acyltransferase (n-C18:0), EC 2.3.1.51
   1-octadecanoyl-sn-glycerol 3-phosphate + Octadecanoyl-ACP (n-C18:0ACP) → acyl carrier protein + 1,2-dioctadecanoyl-sn-glycerol 3-phosphate  (cytosol)
   Genes: BAE65_RS16940 or WP_000965703.1
   MetaNetX MNXR81586

81. Lysophospholipase L1 (2-acylglycerophosphotidate, n-C18:0), EC 3.1.1.5
   1-octadecanoyl-sn-glycerol 3-phosphate + H2O → Glycerol 3-phosphate + H+ + octadecanoate (n-C18:0)  (cytosol)
   Genes: WP_000487654.1 or BAE65_RS21575
   MetaNetX MNXR69336

82. glycerol-3-phosphate acyltransferase (C18:1), EC 2.3.1.15
   Glycerol 3-phosphate + cis-octadec-11-enoyl-[acyl-carrier protein] (n-C18:1) → 1-octadec-11-enoyl-sn-glycerol 3-phosphate + acyl carrier protein  (cytosol)
   Genes: (WP_001272796.1 or BAE65_RS22725) or (BAE65_RS05500 and BAE65_RS17140)
   MetaNetX MNXR82928

83. 1-octadec-7-enoyl-sn-glycerol 3-phosphate O-acyltransferase (n-C18:1), EC 2.3.1.51
   1-octadec-11-enoyl-sn-glycerol 3-phosphate + cis-octadec-11-enoyl-[acyl-carrier protein] (n-C18:1) → acyl carrier protein + 1,2-dioctadec-11-enoyl-sn-glycerol 3-phosphate  (cytosol)
   Genes: BAE65_RS16940 or WP_000965703.1
   MetaNetX MNXR81588

84. CDP-diacylglycerol synthetase (n-C18:1), EC 2.7.7.41
   CTP + H+ + 1,2-dioctadec-11-enoyl-sn-glycerol 3-phosphate → CDP-1,2-dioctadec-11-enoylglycerol + Diphosphate  (cytosol)
   Genes: WP_000922446.1 or BAE65_RS25800 or BAE65_RS07245
   MetaNetX MNXR68654

85. CDP-Diacylglycerol pyrophostatase (n-C18:1), EC 3.6.1.26
   CDP-1,2-dioctadec-11-enoylglycerol + H2O → CMP + 2 H+ + 1,2-dioctadec-11-enoyl-sn-glycerol 3-phosphate  (cytosol)
   Genes: WP_000708998.1 or BAE65_RS22050
   MetaNetX MNXR68495

86. Phosphatidylglycerol synthase (n-C18:1), EC 2.7.8.5
   CDP-1,2-dioctadec-11-enoylglycerol + Glycerol 3-phosphate → CMP + H+ + Phosphatidylglycerophosphate (dioctadec-11-enoyl, n-C18:1)  (cytosol)
   Genes: BAE65_RS10545 or WP_001160187.1 or BAE65_RS07240
   MetaNetX MNXR69699

87. phosphatidylglycerol phosphate phosphatase (n-C18:1), EC 3.1.3.27
   H2O + Phosphatidylglycerophosphate (dioctadec-11-enoyl, n-C18:1) → Phosphatidylglycerol (dioctadec-11-enoyl, n-C18:1) + phosphate  (cytosol)
   Genes: (BAE65_RS00975 or WP_000154044.1) or (WP_001256538.1 or BAE65_RS06730)
   MetaNetX MNXR69687

88. Phosphatidylserine syntase (n-C18:1), EC 2.7.8.8
   CDP-1,2-dioctadec-11-enoylglycerol + L-serine → CMP + H+ + phosphatidylserine (dioctadec-11-enoyl, n-C18:1)  (cytosol)
   Genes: BAE65_RS14265
   MetaNetX MNXR69818

89. Phosphatidylserine decarboxylase (n-C18:1), EC 4.1.1.65
   H+ + phosphatidylserine (dioctadec-11-enoyl, n-C18:1) → CO2 + phosphatidylethanolamine (dioctadec-11-enoyl, n-C18:1)  (cytosol)
   Genes: BAE65_RS23550
   MetaNetX MNXR69807

90. Lysophospholipase L1 (2-acylglycerophosphotidate, n-C18:1), EC 3.1.1.5
   1-octadec-11-enoyl-sn-glycerol 3-phosphate + H2O → Glycerol 3-phosphate + H+ + octadecenoate (n-C18:1)  (cytosol)
   Genes: WP_000487654.1 or BAE65_RS21575
   MetaNetX MNXR69337

91. anteisopentadecanoyl-glycerol-3-phosphate O-acyltransferase, EC 2.3.1.15
   fa4coa,Anteiso-C15:0 CoA Anteisopentadecanoyl-CoA + Glycerol 3-phosphate + H+ → 1-anteisopentadecanoyl-sn-glycerol 3-phosphate (12-methyl-tetradecanoyl, anteiso-C15) + CoA  (cytosol)
   Genes: (WP_001272796.1 or BAE65_RS22725) or (BAE65_RS17140 and BAE65_RS05500)
   MetaNetX MNXR28666

92. anteisopentadecanoyl-1-acylglycerol-3-phosphate O-acyltransferase, EC 2.3.1.51
   1-anteisopentadecanoyl-sn-glycerol 3-phosphate (12-methyl-tetradecanoyl, anteiso-C15) + fa4coa,Anteiso-C15:0 CoA Anteisopentadecanoyl-CoA → CoA + H+ + 1,2-dianteisopentadecanoyl-sn-glycerol 3-phosphate (12-methyl-tetradecanoyl, anteiso-C15)  (cytosol)
   Genes: BAE65_RS16940 or WP_000965703.1
   MetaNetX MNXR28675

93. anteisopentadecanoyl-phosphatidate cytidylyltransferase, EC 2.7.7.41
   CTP + H+ + 1,2-dianteisopentadecanoyl-sn-glycerol 3-phosphate (12-methyl-tetradecanoyl, anteiso-C15) → CDP-1,2-dianteisopentadecanoylglycerol (12-methyl-tetradecanoyl, anteiso-C15) + Diphosphate  (cytosol)
   Genes: WP_000922446.1 or BAE65_RS25800 or BAE65_RS07245
   MetaNetX MNXR80505

94. anteisopentadecanoyl-CDPdiacylglycerolsn-glycerol-3-phosphate 3-phosphatidyltransferase, EC 2.7.8.5
   CDP-1,2-dianteisopentadecanoylglycerol (12-methyl-tetradecanoyl, anteiso-C15) + Glycerol 3-phosphate → CMP + H+ + Phosphatidylglycerophosphate (12-methyl-tetradecanoyl, anteiso-C15)  (cytosol)
   Genes: WP_001160187.1 or BAE65_RS10545 or BAE65_RS07240
   MetaNetX MNXR28720

95. anteisopentadecanoyl-Phosphatidylglycerophosphate phosphohydrolase, EC 3.1.3.27
   H2O + Phosphatidylglycerophosphate (12-methyl-tetradecanoyl, anteiso-C15) → Phosphatidylglycerol (12-methyl-tetradecanoyl, anteiso-C15) + phosphate  (cytosol)
   Genes: (BAE65_RS00975 or WP_000154044.1) or (BAE65_RS06730 or WP_001256538.1)
   MetaNetX MNXR28726

96. anteisopentadecanoyl-CDPdiacylglycerol-serine O-phosphatidyltransferase, EC 2.7.8.8
   CDP-1,2-dianteisopentadecanoylglycerol (12-methyl-tetradecanoyl, anteiso-C15) + L-serine → CMP + H+ + Phosphatidylserine (12-methyl-tetradecanoyl, anteiso-C15)  (cytosol)
   Genes: BAE65_RS14265
   MetaNetX MNXR28687

97. anteisopentadecanoyl-phosphatidylserine decarboxylase, EC 4.1.1.65
   H+ + Phosphatidylserine (12-methyl-tetradecanoyl, anteiso-C15) → CO2 + Phosphatidylethanolamine (12-methyl-tetradecanoyl, anteiso-C15)  (cytosol)
   Genes: BAE65_RS23550
   MetaNetX MNXR28693

98. anteisoheptadecanoyl-glycerol-3-phosphate O-acyltransferase, EC 2.3.1.15
   fa12coa,Anteiso-C17:0 CoA Anteisoheptadecanoyl-CoA + Glycerol 3-phosphate → 1-anteisoheptadecanoyl-sn-glycerol 3-phosphate (14-methyl-hexadecanoyl, anteiso-C17) + CoA  (cytosol)
   Genes: (BAE65_RS22725 or WP_001272796.1) or (BAE65_RS05500 and BAE65_RS17140)
   MetaNetX MNXR28663

99. anteisoheptadecanoyl-1-acylglycerol-3-phosphate O-acyltransferase, EC 2.3.1.51
   1-anteisoheptadecanoyl-sn-glycerol 3-phosphate (14-methyl-hexadecanoyl, anteiso-C17) + fa12coa,Anteiso-C17:0 CoA Anteisoheptadecanoyl-CoA → CoA + 1,2-dianteisoheptadecanoyl-sn-glycerol 3-phosphate (14-methyl-hexadecanoyl, anteiso-C17)  (cytosol)
   Genes: BAE65_RS16940 or WP_000965703.1
   MetaNetX MNXR28671

100. anteisoheptadecanoyl-phosphatidate cytidylyltransferase, EC 2.7.7.41
   CTP + H+ + 1,2-dianteisoheptadecanoyl-sn-glycerol 3-phosphate (14-methyl-hexadecanoyl, anteiso-C17) → CDP-1,2-dianteisoheptadecanoylglycerol (14-methyl-hexadecanoyl, anteiso-C17) + Diphosphate  (cytosol)
   Genes: BAE65_RS07245 or BAE65_RS25800 or WP_000922446.1
   MetaNetX MNXR80502

101. anteisoheptadecanoyl-CDPdiacylglycerolsn-glycerol-3-phosphate 3-phosphatidyltransferase, EC 2.7.8.5
   CDP-1,2-dianteisoheptadecanoylglycerol (14-methyl-hexadecanoyl, anteiso-C17) + Glycerol 3-phosphate → CMP + H+ + Phosphatidylglycerophosphate (14-methyl-hexadecanoyl, anteiso-C17)  (cytosol)
   Genes: BAE65_RS10545 or WP_001160187.1 or BAE65_RS07240
   MetaNetX MNXR28717

102. anteisoheptadecanoyl-Phosphatidylglycerophosphate phosphohydrolase, EC 3.1.3.27
   H2O + Phosphatidylglycerophosphate (14-methyl-hexadecanoyl, anteiso-C17) → Phosphatidylglycerol (14-methyl-hexadecanoyl, anteiso-C17) + phosphate  (cytosol)
   Genes: (BAE65_RS00975 or WP_000154044.1) or (WP_001256538.1 or BAE65_RS06730)
   MetaNetX MNXR28723

103. anteisoheptadecanoyl-CDPdiacylglycerol-serine O-phosphatidyltransferase, EC 2.7.8.8
   CDP-1,2-dianteisoheptadecanoylglycerol (14-methyl-hexadecanoyl, anteiso-C17) + L-serine → CMP + H+ + Phosphatidylserine (14-methyl-hexadecanoyl, anteiso-C17)  (cytosol)
   Genes: BAE65_RS14265
   MetaNetX MNXR28684

Subsystem: Glycerophospholipid metabolism